Glycerolipid metabolism in Lactococcus lactis subsp. lactis Il1403
Subsystem of Lactococcus lactis subsp. lactis Il1403 SEED model (ModelSEED/ProjectNotebooks), a genome-scale metabolic model of Lactococcus lactis subsp. lactis Il1403. It holds 5 reactions and 2 genes.
The model file names no subsystems; reactions are grouped by the subsystem or pathway that their identifiers have in BiGG, VMH, KEGG or MetaCyc, so a group may be only a fragment of its pathway.

- ATP + Glycerol -> ADP + Glycerol-3-phosphate in the cytosol. ATP:glycerol 3-phosphotransferase (EC 2.7.1.30), encoded by peg.1281.
- ATP + 1,2-Diacyl-sn-glycerol -> ADP + 1,2-diacyl-sn-glycerol 3-phosphate in the cytosol. ATP:1,2-diacylglycerol 3-phosphotransferase (EC 2.7.1.107), encoded by peg.1119.
- H2O + 1,2-diacyl-sn-glycerol 3-phosphate -> Phosphate + H+ + 1,2-Diacyl-sn-glycerol in the cytosol. 1,2-Diacyl-sn-glycerol 3-phosphate phosphohydrolase (EC 3.1.3.4), encoded by unknown gene.
- UDP-glucose + 1,2-Diacyl-sn-glycerol -> UDP + Glcbeta1->3acyl2Gro in the cytosol. UDPglucose:1,2-diacylglycerol 3-D-glucosyltransferase (EC 2.4.1.157), encoded by unknown gene.
- UDP-glucose + Glcbeta1->3acyl2Gro -> UDP + Diglucosyl-diacylglycerol in the cytosol. Diglucosyl diacylglycerol synthase (EC 2.4.1.-), encoded by unknown gene.

Genes: peg.1119, peg.1281